One subsystem of Lactobacillus reuteri strain An71 (Tjmoutinho/Lactobacillus), a genome-scale metabolic model of Limosilactobacillus reuteri: 10 reactions and 13 genes.
The model file names no subsystems; reactions are grouped by the subsystem or pathway that their identifiers have in BiGG, VMH, KEGG or MetaCyc, so a group may be only a fragment of its pathway.

1. Methylthioadenosine methylthioribohydrolase, EC 3.2.2.16, 3.2.2.9
   H2O + 5-Methylthioadenosine <=> Adenine + 5-Methylthio-D-ribose  (cytosol)
   Genes: 1598_._312_._peg_._1712 and 1598_._312_._peg_._1712

2. S-Adenosyl-L-homocysteine homocysteinylribohydrolase, EC 3.2.2.9
   H2O + S-Adenosyl-homocysteine <=> Adenine + S-Ribosylhomocysteine  (cytosol)
   Genes: 1598_._312_._peg_._1712 and 1598_._312_._peg_._1712

3. 3-Mercaptolactate:NAD+ oxidoreductase, EC 1.1.1.27
   NAD + 3-Mercaptolactate <=> NADH + H+ + Mercaptopyruvate  (cytosol)
   Genes: 1598_._312_._peg_._1657 or 1598_._312_._peg_._2021 or 1598_._312_._peg_._422 or 1598_._312_._peg_._572 or 1598_._312_._peg_._632 or 1598_._312_._peg_._865

4. 2-keto-4-methylthiobutyrate transamination, EC 2.6.1.5, 2.6.1.57
   L-Glutamate + 4-methylthio 2-oxobutyrate <=> 2-Oxoglutarate + L-Methionine  (cytosol)
   Genes: 1598_._312_._peg_._1272

5. S-Adenosyl-L-methionine:L-homocysteine S-methyltransferase, EC 2.1.1.10
   S-Adenosyl-L-methionine + Homocysteine <=> S-Adenosyl-homocysteine + L-Methionine + H+  (cytosol)
   Genes: 1598_._312_._peg_._2310

6. ATP:L-methionine S-adenosyltransferase, EC 2.5.1.6
   H2O + ATP + L-Methionine => Phosphate + PPi + S-Adenosyl-L-methionine + H+  (cytosol)
   Genes: 1598_._312_._peg_._1042

7. 5-Methyltetrahydrofolate:L-homocysteine S-methyltransferase, EC 2.1.1.13
   L-Methionine + Tetrahydrofolate => Homocysteine + 5-Methyltetrahydrofolate  (cytosol)

8. Succinyl-CoA:L-homoserine O-succinyltransferase, EC 2.3.1.46
   Succinyl-CoA + L-Homoserine => CoA + O-Succinyl-L-homoserine  (cytosol)
   Genes: 1598_._312_._peg_._814

9. O3-acetyl-L-serine:hydrogen-sulfide 2-amino-2-carboxyethyltransferase, EC 2.5.1.47, 2.5.1.65
   H2S + O-Acetyl-L-serine => Acetate + L-Cysteine  (cytosol)
   Genes: 1598_._312_._peg_._813

10. L-Cysteine hydrogen-sulfide-lyase (deaminating; pyruvate-forming), EC 4.1.99.1, 4.4.1.1, 4.4.1.28
   H2O + L-Cysteine => NH3 + Pyruvate + H+ + H2S  (cytosol)
   Genes: 1598_._312_._peg_._1181

Subsystem: Cysteine and methionine metabolism